One subsystem of Path2Models BMID000000141288, a genome-scale metabolic model of Eubacterium eligens (strain ATCC 27750 / VPI C15-48): 22 reactions and 28 genes.
The model assigns no subsystems; reactions are grouped by the KEGG pathway of their KEGG reaction, so a group may be only a fragment of its pathway. Arrows are two-way because the pipeline did not curate directions.

1. isocitrate hydro-lyase (cis-aconitate-forming), EC 4.2.1.3
   H2O + cis-aconitate(3-) ⇌ isocitrate(3-)  (intracellular)
   Genes: EUBELI_RS09495 [EUBELI_01974]
   KEGG R01900

2. citrate hydro-lyase (cis-aconitate-forming), EC 4.2.1.3, 4.2.1.4
   H2O + cis-aconitate(3-) ⇌ citrate  (intracellular)
   Genes: EUBELI_RS09495 [EUBELI_01974]
   KEGG R01325

3. acetyl-CoA:oxaloacetate C-acetyltransferase (thioester-hydrolysing), EC 2.3.3.1, 2.3.3.3, 4.1.3.7
   H2O + acetyl-CoA(4-) + oxaloacetate ⇌ H(+) + CoA + citrate  (intracellular)
   Genes: EUBELI_RS01730 [EUBELI_00356] or EUBELI_RS13065 [EUBELI_20588] or MetaCyc_GH1N_2654_MONOMER or MetaCyc_GH1N_2725_MONOMER or MetaCyc_GH1N_356_MONOMER
   KEGG R00351

4. L-Glutamate:ammonia ligase (ADP-forming), EC 6.3.1.2
   H(+) + L-glutamine zwitterion + ADP + phosphate ⇌ NH4(+) + ATP + L-glutamate  (intracellular)
   Genes: glnA [EUBELI_00431] or EUBELI_RS08820 [EUBELI_01835] or MetaCyc_GH1N_431_MONOMER or MetaCyc_GH1N_1834_MONOMER
   KEGG R00253

5. L-glutamate:ferredoxin oxidoreductase (transaminating), EC 1.4.7.1
   2 H(+) + 2 reduced ferredoxin + 2-oxoglutarate + L-glutamine zwitterion ⇌ 2 oxidized ferredoxin + 2 L-glutamate  (intracellular)
   Genes: gltB [EUBELI_01411] or MetaCyc_GH1N_1411_MONOMER
   KEGG R00021

6. glycine synthase, EC 1.4.4.2, 1.8.1.4, 2.1.2.10
   glycine + (6S)-5,6,7,8-tetrahydrofolate + NAD(+) ⇌ NADH(2-) + CO(2) + NH4(+) + (6R)-5,10-methylenetetrahydrofolate  (intracellular)
   KEGG R01221

7. Formate:NAD+ oxidoreductase, EC 1.2.1.2
   formate + NAD(+) ⇌ NADH(2-) + CO(2)  (intracellular)
   KEGG R00519

8. D-Glycerate:NAD+ 2-oxidoreductase, EC 1.1.1.26, 1.1.1.29, 1.1.1.79, 1.1.1.81
   H(+) + NADH(2-) + 3-hydroxypyruvate ⇌ D-glycerate + NAD(+)  (intracellular)
   Genes: EUBELI_RS06115 [EUBELI_01261] or MetaCyc_GH1N_1261_MONOMER
   KEGG R01388

9. D-Glycerate:NADP+ 2-oxidoreductase, EC 1.1.1.79, 1.1.1.81, 1.1.1.92
   H(+) + 3-hydroxypyruvate + NADPH ⇌ D-glycerate + NADP(+)  (intracellular)
   Genes: EUBELI_RS06115 [EUBELI_01261] or MetaCyc_GH1N_1261_MONOMER
   KEGG R01392

10. (R)-Glycerate:NAD+ oxidoreductase, EC 1.1.1.-, 1.1.1.60
   H(+) + NADH(2-) + 2-hydroxy-3-oxopropanoate ⇌ D-glycerate + NAD(+)  (intracellular)
   Genes: garR [EUBELI_01262] or MetaCyc_GH1N_1262_MONOMER
   KEGG R01745

11. (R)-Glycerate:NADP+ oxidoreductase, EC 1.1.1.60
   H(+) + 2-hydroxy-3-oxopropanoate + NADPH ⇌ D-glycerate + NADP(+)  (intracellular)
   Genes: garR [EUBELI_01262] or MetaCyc_GH1N_1262_MONOMER
   KEGG R01747

12. 1,2-Ethanediol:NAD+ oxidoreductase, EC 1.1.1.77
   H(+) + NADH(2-) + glycolaldehyde ⇌ ethylene glycol + NAD(+)  (intracellular)
   Genes: fucO [EUBELI_20348]
   KEGG R01781

13. (S)-malate:NAD+ oxidoreductase, EC 1.1.1.299, 1.1.1.37, 1.1.1.38
   H(+) + NADH(2-) + oxaloacetate ⇌ NAD(+) + (S)-malate  (intracellular)
   Genes: MetaCyc_GH1N_2095_MONOMER
   KEGG R00342

14. (S)-Malate:CoA ligase (ADP-forming), EC 6.2.1.9
   CoA + ATP + (S)-malate ⇌ (S)-malyl-CoA + ADP + phosphate  (intracellular)
   KEGG R01256

15. (3S)-3-carboxy-3-hydroxypropanoyl-CoA glyoxylate-lyase (acetyl-CoA-forming), EC 4.1.3.24
   acetyl-CoA(4-) + glyoxylate ⇌ (S)-malyl-CoA  (intracellular)
   KEGG R00473

16. 5,10-Methylenetetrahydrofolate:glycine hydroxymethyltransferase, EC 2.1.2.1
   (6R)-5,10-methylenetetrahydrofolate + H2O + glycine ⇌ L-serine + (6S)-5,6,7,8-tetrahydrofolate  (intracellular)
   Genes: glyA [EUBELI_00581] or MetaCyc_GH1N_581_MONOMER
   KEGG R00945

17. L-Serine:glyoxylate aminotransferase, EC 2.6.1.45
   L-serine + glyoxylate ⇌ glycine + 3-hydroxypyruvate  (intracellular)
   Genes: glyA [EUBELI_00581]
   KEGG R00588

18. 10-Formyltetrahydrofolate amidohydrolase, EC 3.5.1.10
   H2O + 10-formyltetrahydrofolate(2-) ⇌ H(+) + formate + (6S)-5,6,7,8-tetrahydrofolate  (intracellular)
   KEGG R00944

19. 4-hydroxy-2-oxoglutarate glyoxylate-lyase (pyruvate-forming), EC 4.1.1.3, 4.1.2.14, 4.1.3.16
   pyruvate + glyoxylate ⇌ 4-hydroxy-2-oxoglutarate(2-)  (intracellular)
   Genes: EUBELI_RS06080 [EUBELI_01254]
   KEGG R00470

20. 2-Phosphoglycolate phosphohydrolase, EC 3.1.3.18
   H2O + 2-phosphonatoglycolate(3-) ⇌ glycolate + phosphate  (intracellular)
   Genes: EUBELI_RS02130 [EUBELI_00440] or EUBELI_RS06235 [EUBELI_01286] or EUBELI_RS06345 [EUBELI_01309] or MetaCyc_GH1N_2168_MONOMER or MetaCyc_GH1N_440_MONOMER or MetaCyc_GH1N_1286_MONOMER or MetaCyc_GH1N_1309_MONOMER
   KEGG R01334

21. hydrogen-peroxide:hydrogen-peroxide oxidoreductase, EC 1.11.1.21, 1.11.1.6
   2 H2O + dioxygen ⇌ 2 hydrogen peroxide  (intracellular)
   KEGG R00009

22. (3R)-3-Hydroxybutanoyl-CoA hydro-lyase, EC 1.1.1.36, 4.2.1.55
   H2O + crotonoyl-CoA(4-) ⇌ (R)-3-hydroxybutanoyl-CoA(4-)  (intracellular)
   KEGG R03027

Genes: EUBELI_RS09495, EUBELI_RS01730, EUBELI_RS13065, MetaCyc_GH1N_2654_MONOMER, MetaCyc_GH1N_2725_MONOMER, MetaCyc_GH1N_356_MONOMER, glnA, EUBELI_RS08820, MetaCyc_GH1N_431_MONOMER, MetaCyc_GH1N_1834_MONOMER, glyA, MetaCyc_GH1N_581_MONOMER, EUBELI_RS06115, MetaCyc_GH1N_1261_MONOMER, EUBELI_RS06080, fucO, garR, MetaCyc_GH1N_1262_MONOMER, EUBELI_RS02130, EUBELI_RS06235, EUBELI_RS06345, MetaCyc_GH1N_2168_MONOMER, MetaCyc_GH1N_440_MONOMER, MetaCyc_GH1N_1286_MONOMER, MetaCyc_GH1N_1309_MONOMER, gltB, MetaCyc_GH1N_1411_MONOMER, MetaCyc_GH1N_2095_MONOMER

Subsystem: Glyoxylate and dicarboxylate metabolism